Exchange and demand reactions in Coprococcus eutactus ATCC 27759
Subsystem of . (ModelSEED/MicrobiomeNotebooks), a genome-scale metabolic model of Coprococcus eutactus ATCC 27759. It holds 106 reactions.

Boundary reactions, extracellular, both ways: D-Mannose; Phosphate; Formate; Gly-Cys; H2; Fe-enterochlin; Mg; Ala-His; D-Lactate; Calomide; Amylotriose; XAN; Cu2+; Taurine; Sulfate; Ethanol; L-Leucine; BIOT; PAN; O2; met-L-ala-L; Uracil; K+; D-Glucose; Melibiose; Spermidine; Gly-Met; GLUM; L-Alanine; Gly-Tyr; ala-L-asp-L; Sulfoacetate; Fe2+; fe3; gly-asn-L; Xylose; Maltose; Ala-Gln; Pyruvate; D-Alanine; Gly-Leu; L-alanylglycine; (R)-1,2-Propanediol; Pb; Nicotinamide ribonucleotide; Cd2+; butanesulfonate; gly-asp-L; L-Isoleucine; Glycerol-3-phosphate; Sucrose; Enterobactin; Zn2+; Salicin; n-Butanol; N-Acetyl-D-glucosamine; hexanesulfonate; Hg2+; L-Valine; methanesulfonate; gly-pro-L; Acetate; CO2; H2S; Citrate; ala-L-Thr-L; Gly-Phe; L-Glutamate; Propionate; L-Cysteate; Ca2+; Galactose; Putrescine; Isethionate; Dulcose; H+; Cys-Gly; Ursin; Methanol; H2S2O3; D-Fructose; ala-L-glu-L; Na+; Acetaldehyde; Ala-Leu; MOPS; TRHL; gly-glu-L; H2O; Sulfite; L-Proline; ethanesulfonate; Cbl; Vitamin B12; NH3; D-Mannitol; chromate; Maltohexaose; Gly-Gln; Vitamin B12r; Tetrathionate; Co2+.

Boundary reactions, cytosol, leaves the system: p-Cresol; 5'-Deoxyadenosine; Biomass; glycogen(n-1).